Metabolic pathways - Salmo salar (Atlantic salmon) (part 14 of 14)
KEGG pathway sasa01100
Organism: Salmo salar (Atlantic salmon) (Eukaryotes > Animals > Fishes > other Teleostei)
The steps and any description are KEGG's general ones. This genome's genes are matched to them by orthology.

Further reactions
1-Phosphatidyl-1D-myo-inositol 3,5-bisphosphate <=> 1-Phosphatidyl-1D-myo-inositol 5-phosphate. 1-Phosphatidyl-1D-myo-inositol 3,5-bisphosphate + H2O <=> 1-Phosphatidyl-1D-myo-inositol 5-phosphate + Orthophosphate (R10928, EC 3.1.3.95). Catalysed by myotubularin: mtm1, 106577925; myotubularin-related protein 1/2: mtmr2 (100306801), mtmr2 (106567844), 106577923, 106608928; myotubularin-related protein 3/4: mtmr4 (106567397), 106579950, 106585478, mtmr4 (106603952); myotubularin-related protein 6/7/8: mtmr6 (100380604), 106590572, 106590584, 106602191, mtmr8 (106603315), 106610403, mtmr7a (106612032); myotubularin-related protein 14: mtmr14 (106565250), 106583633.
1-Phosphatidyl-1D-myo-inositol 5-phosphate <=> 1-Phosphatidyl-D-myo-inositol 4,5-bisphosphate. ATP + 1-Phosphatidyl-1D-myo-inositol 5-phosphate <=> ADP + 1-Phosphatidyl-D-myo-inositol 4,5-bisphosphate (R05803, EC 2.7.1.149). Catalysed by 1-phosphatidylinositol-5-phosphate 4-kinase: pi42b (100306855), 106564947, 106565451, 106567076, 106572589, 106578380, pip4k2a (106590533).
(S)-2-Aminobutanoate <=> 2-Oxobutanoate. (S)-2-Aminobutanoate + 2-Oxoglutarate <=> 2-Oxobutanoate + L-Glutamate (R10991, EC 2.6.1.42). Catalysed by branched-chain amino acid aminotransferase: bcat1, 106601552, 106609182.
(S)-2-Aminobutanoate <=> 2-Oxobutanoate. L-Alanine + 2-Oxobutanoate <=> Pyruvate + (S)-2-Aminobutanoate (R10992, EC 2.6.1.44). Catalysed by alanine-glyoxylate transaminase / (R)-3-amino-2-methylpropionate-pyruvate transaminase: agxt2.
(S)-2-Aminobutanoate <=> gamma-L-Glutamyl-L-2-aminobutyrate. ATP + L-Glutamate + (S)-2-Aminobutanoate <=> ADP + Orthophosphate + gamma-L-Glutamyl-L-2-aminobutyrate (R10993, EC 6.3.2.2). Catalysed by glutamate---cysteine ligase catalytic subunit: gclc, 106612605; glutamate---cysteine ligase regulatory subunit: gsh0, gclm.
gamma-L-Glutamyl-L-2-aminobutyrate <=> Ophthalmate. ATP + gamma-L-Glutamyl-L-2-aminobutyrate + Glycine <=> ADP + Orthophosphate + Ophthalmate (R10994, EC 6.3.2.3). Catalysed by glutathione synthase: gss.
1-Phosphatidyl-1D-myo-inositol 3,5-bisphosphate <=> 1-Phosphatidyl-1D-myo-inositol 3-phosphate. 1-Phosphatidyl-1D-myo-inositol 3,5-bisphosphate + H2O <=> 1-Phosphatidyl-1D-myo-inositol 3-phosphate + Orthophosphate (R12124, EC 3.1.3.-). Catalysed by phosphatidylinositol 3,5-bisphosphate 5-phosphatase: fig4a (106607961).
Polyprenol <=> Dolichol. Dolichol + NADP+ <=> Polyprenol + NADPH + H+ (R12299, EC 1.3.1.94). Catalysed by 3-oxo-5-alpha-steroid 4-dehydrogenase 3 / polyprenol reductase: srd5a3.
Dolichol <=> Dolichyl phosphate. CTP + Dolichol <=> CDP + Dolichyl phosphate (R01018, EC 2.7.1.108). Catalysed by dolichol kinase: dolk (106570126).
Dolichal <=> ditrans,polycis-Polyprenal. Dolichal + NADP+ <=> ditrans,polycis-Polyprenal + NADPH + H+ (R13444, EC 1.3.1.94). Catalysed by 3-oxo-5-alpha-steroid 4-dehydrogenase 3 / polyprenol reductase: srd5a3.
C22972 <=> C22966 + Hexadecanoic acid. C22972 + H2O <=> C22966 + Hexadecanoic acid (R12687, EC 3.-.-.-). Catalysed by GPI inositol-deacylase: pgap1.
C22966 <=> C22967. C22966 + H2O <=> C22967 + Unsaturated fatty acid (R13395, EC 3.1.1.-). Catalysed by post-GPI attachment to proteins factor 3: pgap3.
Daidzin <=> Daidzein. Daidzin + H2O <=> Daidzein + beta-D-Glucose (R13051, EC 3.2.1.21). Catalysed by beta-glucosidase: gba3.
Sialyl-3-paragloboside <=> IV4GalNAcb-SPG ganglioside. Sialyl-3-paragloboside + UDP-N-acetyl-D-galactosamine <=> IV4GalNAcb-SPG ganglioside + UDP (R13169, EC 2.4.1.165). Catalysed by beta-1,4-N-acetylgalactosaminyltransferase 2: 106600851, 106607533.
5alpha-Pregnane-3,20-dione <=> 5alpha-Pregnan-17alpha-ol-3,20-dione. 5alpha-Pregnane-3,20-dione + [Reduced NADPH---hemoprotein reductase] + Oxygen <=> 5alpha-Pregnan-17alpha-ol-3,20-dione + [Oxidized NADPH---hemoprotein reductase] + H2O (R13212, EC 1.14.14.19). Catalysed by steroid 17alpha-monooxygenase / 17alpha-hydroxyprogesterone deacetylase: cyp17a1, 106592366.
(GlcN)1 (Man)3 (EtN)2 (P)2 (protein)1 (Ino-P)1 <=> (GalNAc)1 (GlcN)1 (Man)3 (EtN)2 (P)2 (protein)1 (Ino-P)1. UDP-N-acetyl-D-galactosamine + G13046 <=> UDP + G13350 (R13390). Catalysed by post-GPI attachment to proteins factor 4: pgap4 (106564795).
(GalNAc)1 (GlcN)1 (Man)3 (EtN)2 (P)2 (protein)1 (Ino-P)1 <=> (Gal)1 (GalNAc)1 (GlcN)1 (Man)3 (EtN)2 (P)2 (protein)1 (Ino-P)1. UDP-D-galactose + G13350 <=> UDP + G13351 (R13391, EC 2.4.1.62). Catalysed by ganglioside galactosyltransferase: b3galt4.
21-Deoxycortisol <=> 11beta-Hydroxyandrost-4-ene-3,17-dione. 21-Deoxycortisol + [Reduced NADPH---hemoprotein reductase] + Oxygen <=> 11beta-Hydroxyandrost-4-ene-3,17-dione + Acetate + [Oxidized NADPH---hemoprotein reductase] + H2O (R13460, EC 1.14.14.32). Catalysed by steroid 17alpha-monooxygenase / 17alpha-hydroxyprogesterone deacetylase: cyp17a1, 106592366.
Acyl-[acyl-carrier protein] + Malonyl-[acyl-carrier protein] <=> 3-Oxoacyl-[acyl-carrier protein] + CO2 + Acyl-carrier protein (R02768, EC 2.3.1.179). Catalysed by 3-oxoacyl-[acyl-carrier-protein] synthase II: oxsm.

Other genes on the map
106561396: cytochrome b-c1 complex subunit Rieske, mitochondrial-like [K00411; EC 7.1.1.8]
UCRI (106562006): cytochrome b-c1 complex subunit Rieske, mitochondrial-like [K00411; EC 7.1.1.8]
UCRI (106587304): cytochrome b-c1 complex subunit Rieske, mitochondrial [K00411; EC 7.1.1.8]
CYTB (808306): ubiquinol-cytochrome c reductase cytochrome b subunit [K00412]
cyc1 (106565051): ubiquinol-cytochrome c reductase cytochrome c1 subunit [K00413]
CY1 (106582630): ubiquinol-cytochrome c reductase cytochrome c1 subunit [K00413]
106565806: cytochrome b-c1 complex subunit 1, mitochondrial-like [K00414]
QCR1 (106582918): cytochrome b-c1 complex subunit 1, mitochondrial-like [K00414]
uqcrc2b (106589600): cytochrome b-c1 complex subunit 2, mitochondrial [K00415]
106601733: cytochrome b-c1 complex subunit 2, mitochondrial-like [K00415]
106606732: cytochrome b-c1 complex subunit 2, mitochondrial-like [K00415]
QCR2 (106609984): cytochrome b-c1 complex subunit 2, mitochondrial-like [K00415]
QCR6 (106574032): ubiquinol-cytochrome c reductase subunit 6 [K00416]
QCR6 (106598937): ubiquinol-cytochrome c reductase subunit 6 [K00416]
QCR6 (106613551): ubiquinol-cytochrome c reductase subunit 6 [K00416]
QCR7 (106570481): ubiquinol-cytochrome c reductase subunit 7 [K00417]
QCR7 (106588914): ubiquinol-cytochrome c reductase subunit 7 [K00417]
106604229: ubiquinol-cytochrome c reductase subunit 8 [K00418]
QCR8 (106612226): ubiquinol-cytochrome c reductase subunit 8 [K00418]
qcr9 (106568198): ubiquinol-cytochrome c reductase subunit 9 [K00419]
uqcr11 (106569530): ubiquinol-cytochrome c reductase subunit 10 [K00420]
acod (100194951): Acyl-CoA desaturase [K00507; EC 1.14.19.1]
106562327: stearoyl-CoA desaturase 5-like [K00507; EC 1.14.19.1]
106568335: stearoyl-CoA desaturase 5-like [K00507; EC 1.14.19.1]
scdb (106577210): acyl-CoA desaturase-like [K00507; EC 1.14.19.1]
106577394: acyl-CoA desaturase-like [K00507; EC 1.14.19.1]
106597856: acyl-CoA desaturase-like [K00507; EC 1.14.19.1]
106608500: acyl-CoA desaturase-like [K00507; EC 1.14.19.1]
106567633: galactosylgalactosylxylosylprotein 3-beta-glucuronosyltransferase 1-like [K00735; EC 2.4.1.135]
106581230: galactosylgalactosylxylosylprotein 3-beta-glucuronosyltransferase 1 [K00735; EC 2.4.1.135]
106603654: galactosylgalactosylxylosylprotein 3-beta-glucuronosyltransferase 1-like [K00735; EC 2.4.1.135]
106612958: galactosylgalactosylxylosylprotein 3-beta-glucuronosyltransferase 1-like [K00735; EC 2.4.1.135]
106574443: beta-galactoside alpha-2,6-sialyltransferase 2-like [K00779; EC 2.4.3.1]
106575252: beta-galactoside alpha-2,6-sialyltransferase 2-like [K00779; EC 2.4.3.1]
106581977: beta-galactoside alpha-2,6-sialyltransferase 2-like [K00779; EC 2.4.3.1]
st6gal2 (106586768): ST6 beta-galactoside alpha-2,6-sialyltransferase 2 [K00779; EC 2.4.3.1]
106577750: potassium-transporting ATPase alpha chain 1 [K01542; EC 7.2.2.19]
106605632: potassium-transporting ATPase alpha chain 1-like [K01542; EC 7.2.2.19]
106574844: potassium-transporting ATPase subunit beta-like [K01543; EC 7.2.2.19]
atp4b (106594464): ATPase H+/K+ transporting beta subunit [K01543; EC 7.2.2.19]
106562601: D-glucuronyl C5-epimerase-like [K01793; EC 5.1.3.17]
106562708: D-glucuronyl C5-epimerase-like [K01793; EC 5.1.3.17]
glce (106593990): glucuronic acid epimerase [K01793; EC 5.1.3.17]
ATP8 (808310): F-type H+-transporting ATPase subunit 8 [K02125]
ATP6 (808313): F-type H+-transporting ATPase subunit a [K02126]
atp5pb (100194606): F-type H+-transporting ATPase subunit b [K02127]
AT5F1 (106566373): F-type H+-transporting ATPase subunit b [K02127]
atp5g2 (100194625): F-type H+-transporting ATPase subunit c [K02128]
atp5g3 (100194626): F-type H+-transporting ATPase subunit c [K02128]
atp5mc3b (100196670): F-type H+-transporting ATPase subunit c [K02128]
AT5G3 (106590033): F-type H+-transporting ATPase subunit c [K02128]
at5g3 (106600830): F-type H+-transporting ATPase subunit c [K02128]
AT5G3 (106607492): F-type H+-transporting ATPase subunit c [K02128]
atp5j2 (106603810): F-type H+-transporting ATPase subunit f [K02130]
ATP5J (106574334): F-type H+-transporting ATPase subunit 6 [K02131]
atp5pf (106575112): F-type H+-transporting ATPase subunit 6 [K02131]
atp5a1 (100194574): F-type H+-transporting ATPase subunit alpha [K02132]
ATPA (106569424): F-type H+-transporting ATPase subunit alpha [K02132]
106580568: F-type H+-transporting ATPase subunit alpha [K02132]
ATPB (100196679): ATP synthase subunit beta, mitochondrial [K02133; EC 7.1.2.2]
ATPB (106574550): ATP synthase subunit beta, mitochondrial [K02133; EC 7.1.2.2]
ATPD (106573602): F-type H+-transporting ATPase subunit delta [K02134]
atp5f1d (106613744): F-type H+-transporting ATPase subunit delta [K02134]
atp5f1e (106571961): F-type H+-transporting ATPase subunit epsilon [K02135]
atp5f1c (100194592): F-type H+-transporting ATPase subunit gamma [K02136]
ATPG (106576202): F-type H+-transporting ATPase subunit gamma [K02136]
ATPO (100194724): F-type H+-transporting ATPase subunit O [K02137]
ATPO (106586630): F-type H+-transporting ATPase subunit O [K02137]
106612246: F-type H+-transporting ATPase subunit O [K02137]
atp5h (100194602): F-type H+-transporting ATPase subunit d [K02138]
ATP5H (106602047): F-type H+-transporting ATPase subunit d [K02138]
ATP5L (106560679): F-type H+-transporting ATPase subunit g [K02140]
atp5mg (106602876): F-type H+-transporting ATPase subunit g [K02140]
vath (100194974): Vacuolar proton pump subunit H [K02144]
106595987: V-type H+-transporting ATPase subunit H [K02144]
VATA (106563593): V-type proton ATPase catalytic subunit A-like [K02145; EC 7.1.2.2]
atp6v1ab (106579446): V-type proton ATPase catalytic subunit A-like [K02145; EC 7.1.2.2]
VATA (106590474): V-type proton ATPase catalytic subunit A [K02145; EC 7.1.2.2]
VATA (106603053): V-type proton ATPase catalytic subunit A-like [K02145; EC 7.1.2.2]
vat1 (100136392): V-type proton ATPase subunit B, brain isoform [K02147]
atp6v1b2a (100196724): Vacuolar ATP synthase subunit B, brain isoform [K02147]
106563054: V-type proton ATPase subunit B, brain isoform [K02147]
106579140: V-type H+-transporting ATPase subunit C [K02148]
106605527: V-type H+-transporting ATPase subunit C [K02148]
VATD (106571673): V-type proton ATPase subunit D [K02149]
VATD (106608215): V-type proton ATPase subunit D-like [K02149]
VATE1 (106561370): V-type proton ATPase subunit E 1-like [K02150]
VATE1 (106576269): V-type proton ATPase subunit E 1-like [K02150]
106609471: V-type H+-transporting ATPase subunit E [K02150]
atp6v1f (100196208): ATPase H+ transporting V1 subunit F [K02151]
106609141: V-type H+-transporting ATPase subunit F [K02151]
atp6v1g1 (106563029): V-type proton ATPase subunit G 1-like [K02152]
VATG1 (106567829): V-type proton ATPase subunit G 1-like [K02152]
atpv0e2 (100286661): V-type H+-transporting ATPase subunit e [K02153]
106603876: V-type H+-transporting ATPase subunit e [K02153]
atp6v0e1 (106604294): V-type H+-transporting ATPase subunit e [K02153]
VA0E1 (106612155): V-type H+-transporting ATPase subunit e [K02153]
vpp3 (100196791): Vacuolar proton translocating ATPase 116 kDa subunit a [K02154]
106563184: V-type proton ATPase 116 kDa subunit a isoform 2-like [K02154]
106564794: V-type proton ATPase 116 kDa subunit a isoform 2-like [K02154]
atp6v0a1 (106579135): ATPase H+ transporting V0 subunit a1 [K02154]
si:ch73-173p19.2 (106579607): V-type proton ATPase 116 kDa subunit a isoform 1-like [K02154]
106580324: V-type proton ATPase 116 kDa subunit a isoform 2-like [K02154]
106584979: V-type proton ATPase 116 kDa subunit a isoform 2-like [K02154]
atp6v0a1a (106601026): V-type proton ATPase 116 kDa subunit a isoform 1-like [K02154]
106604771: V-type proton ATPase 116 kDa subunit a isoform 3-like [K02154]
106607300: V-type proton ATPase 116 kDa subunit a isoform 1-like [K02154]
106609897: V-type proton ATPase 116 kDa subunit a isoform 3-like [K02154]
VATL (106578297): V-type H+-transporting ATPase 16kDa proteolipid subunit [K02155]
atp6v0cb (106579190): V-type H+-transporting ATPase 16kDa proteolipid subunit [K02155]
VATL (106583886): V-type H+-transporting ATPase 16kDa proteolipid subunit [K02155]
atp6v0ca (106600679): V-type H+-transporting ATPase 16kDa proteolipid subunit [K02155]
COX1 (808314): cytochrome c oxidase subunit I [K02256; EC 7.1.1.9]
cox11 (106612160): cytochrome c oxidase assembly protein subunit 11 [K02258]
cox17 (106586601): cytochrome c oxidase assembly protein subunit 17 [K02260]
COX2 (808315): cytochrome c oxidase subunit 2 [K02261]
COX3 (808307): cytochrome c oxidase subunit 3 [K02262]
COX41 (106562286): cytochrome c oxidase subunit 4 [K02263]
COX42 (106566437): cytochrome c oxidase subunit 4 [K02263]
COX42 (106572113): cytochrome c oxidase subunit 4 [K02263]
106572114: cytochrome c oxidase subunit 4 [K02263]
cox4i1l (106579596): cytochrome c oxidase subunit 4 [K02263]
cox4i1 (106587370): cytochrome c oxidase subunit 4 [K02263]
106561721: cytochrome c oxidase subunit 5a [K02264]
106562120: cytochrome c oxidase subunit 5a [K02264]
COX5A (106584709): cytochrome c oxidase subunit 5a [K02264]
COX5A (106587211): cytochrome c oxidase subunit 5a [K02264]
cox5ba (106563057): cytochrome c oxidase subunit 5b [K02265]
COX5B (106567989): cytochrome c oxidase subunit 5b [K02265]
cox5b2 (106576835): cytochrome c oxidase subunit 5b [K02265]
cox6a1 (106579942): cytochrome c oxidase subunit 6a [K02266]
CX6A1 (106585487): cytochrome c oxidase subunit 6a [K02266]
CX6A1 (106606878): cytochrome c oxidase subunit 6a [K02266]
CX6A1 (106606889): cytochrome c oxidase subunit 6a [K02266]
CX6B1 (106569998): cytochrome c oxidase subunit 6b [K02267]
CX6B1 (106576860): cytochrome c oxidase subunit 6b [K02267]
cox6b1 (106579249): cytochrome c oxidase subunit 6b [K02267]
CX6B1 (106605843): cytochrome c oxidase subunit 6b [K02267]
COX6C (106565035): cytochrome c oxidase subunit 6c [K02268]
106571296: cytochrome c oxidase subunit 7a [K02270]
106573685: cytochrome c oxidase subunit 7a [K02270]
COX7R (106576754): cytochrome c oxidase subunit 7a [K02270]
cox7a2l (106578938): cytochrome c oxidase subunit 7a [K02270]
CX7A2 (106580767): cytochrome c oxidase subunit 7a [K02270]
COX7R (106605225): cytochrome c oxidase subunit 7a [K02270]
CX7A2 (106607688): cytochrome c oxidase subunit 7a [K02270]
CX7A2 (106610772): cytochrome c oxidase subunit 7a [K02270]
cox7a1 (106612682): cytochrome c oxidase subunit 7a [K02270]
cox7b (106568019): cytochrome c oxidase subunit 7b [K02271]
CX7B2 (106603475): cytochrome c oxidase subunit 7b [K02271]
COX7C (106580140): cytochrome c oxidase subunit 7c [K02272]
COX7C (106585766): cytochrome c oxidase subunit 7c [K02272]
cox8b (106561622): cytochrome c oxidase subunit 8 [K02273]
106563661: cytochrome c oxidase subunit 8 [K02273]
si:dkey-85n7.8 (106571735): cytochrome c oxidase subunit 8 [K02273]
COX81 (106573095): cytochrome c oxidase subunit 8 [K02273]
COX81 (106602990): cytochrome c oxidase subunit 8 [K02273]
fuom (100306728): fucose mutarotase [K02431; EC 5.1.3.29]
gnpi (100195502): Glucosamine-6-phosphate isomerase [K02564; EC 3.5.99.6]
106604227: glucosamine-6-phosphate isomerase 1 [K02564; EC 3.5.99.6]
106612224: glucosamine-6-phosphate isomerase 1-like [K02564; EC 3.5.99.6]
106563726: bifunctional heparan sulfate N-deacetylase/N-sulfotransferase 1-like [K02576; EC 3.5.1.-, 2.8.2.8]
106602927: bifunctional heparan sulfate N-deacetylase/N-sulfotransferase 1-like [K02576; EC 3.5.1.-, 2.8.2.8]
ndst1a (106604842): bifunctional heparan sulfate N-deacetylase/N-sulfotransferase 1-like [K02576; EC 3.5.1.-, 2.8.2.8]
106611870: bifunctional heparan sulfate N-deacetylase/N-sulfotransferase 1-like [K02576; EC 3.5.1.-, 2.8.2.8]
ndst2a (106576965): bifunctional heparan sulfate N-deacetylase/N-sulfotransferase 2-like [K02577; EC 3.5.1.-, 2.8.2.8]
106606834: bifunctional heparan sulfate N-deacetylase/N-sulfotransferase 2-like [K02577; EC 3.5.1.-, 2.8.2.8]
106581457: acetyl-coenzyme A transporter 1-like [K03372; EC 2.3.1.-]
106613271: acetyl-coenzyme A transporter 1-like [K03372; EC 2.3.1.-]
psbr (100195560): photosystem II 10kDa protein [K03541]
vato (100195520): V-type H+-transporting ATPase 21kDa proteolipid subunit [K03661]
106599388: V-type H+-transporting ATPase 21kDa proteolipid subunit [K03661]
106567107: V-type proton ATPase subunit S1-like [K03662]
ndufs4 (106570923): NADH dehydrogenase (ubiquinone) Fe-S protein 4 [K03937]
ndus5 (106570015): NADH dehydrogenase (ubiquinone) Fe-S protein 5 [K03938]
NDUS5 (106588463): NADH dehydrogenase (ubiquinone) Fe-S protein 5 [K03938]
NDUS6 (106570329): NADH dehydrogenase (ubiquinone) Fe-S protein 6 [K03939]
NDUS6 (106588702): NADH dehydrogenase (ubiquinone) Fe-S protein 6 [K03939]
NDUV3 (106581904): NADH dehydrogenase (ubiquinone) flavoprotein 3 [K03944]
ndufv3 (106586849): NADH dehydrogenase (ubiquinone) flavoprotein 3 [K03944]
ndufa1 (106604444): NADH dehydrogenase (ubiquinone) 1 alpha subcomplex subunit 1 [K03945]
NDUA1 (106611562): NADH dehydrogenase (ubiquinone) 1 alpha subcomplex subunit 1 [K03945]
ndufa2 (106563745): NADH dehydrogenase (ubiquinone) 1 alpha subcomplex subunit 2 [K03946]
NDUA2 (106602938): NADH dehydrogenase (ubiquinone) 1 alpha subcomplex subunit 2 [K03946]
ndufa3 (100196177): NADH dehydrogenase (ubiquinone) 1 alpha subcomplex subunit 3 [K03947]
ndua4 (100286672): NADH dehydrogenase 1 alpha subcomplex subunit 4 [K03948]
106571957: NADH dehydrogenase [ubiquinone] 1 alpha subcomplex subunit 4-like 2 [K03948]
NDUA5 (106576117): NADH dehydrogenase (ubiquinone) 1 alpha subcomplex subunit 5 [K03949]
NDUA5 (106609195): NADH dehydrogenase (ubiquinone) 1 alpha subcomplex subunit 5 [K03949]
ndua6 (100196034): NADH dehydrogenase (ubiquinone) 1 alpha subcomplex subunit 6 [K03950]
ndufa6 (106607109): NADH dehydrogenase (ubiquinone) 1 alpha subcomplex subunit 6 [K03950]
106607130: NADH dehydrogenase (ubiquinone) 1 alpha subcomplex subunit 6 [K03950]
NDUA7 (106573873): NADH dehydrogenase (ubiquinone) 1 alpha subcomplex subunit 7 [K03951]
ndufa7 (106613652): NADH dehydrogenase (ubiquinone) 1 alpha subcomplex subunit 7 [K03951]
ndufa8 (106561701): NADH dehydrogenase (ubiquinone) 1 alpha subcomplex subunit 8 [K03952]
NDUA8 (106568384): NADH dehydrogenase (ubiquinone) 1 alpha subcomplex subunit 8 [K03952]
ndufa9a (106561367): NADH dehydrogenase (ubiquinone) 1 alpha subcomplex subunit 9 [K03953]
NDUA9 (106573192): NADH dehydrogenase (ubiquinone) 1 alpha subcomplex subunit 9 [K03953]
NDUAA (106582434): NADH dehydrogenase (ubiquinone) 1 alpha subcomplex subunit 10 [K03954]
106586278: NADH dehydrogenase (ubiquinone) 1 alpha subcomplex subunit 10 [K03954]
ACPM (100194699): NADH dehydrogenase (ubiquinone) 1 alpha/beta subcomplex 1, acyl-carrier protein [K03955]
ACPM (106599655): NADH dehydrogenase (ubiquinone) 1 alpha/beta subcomplex 1, acyl-carrier protein [K03955]
106602078: NADH dehydrogenase (ubiquinone) 1 alpha/beta subcomplex 1, acyl-carrier protein [K03955]
nduab (100196155): NADH dehydrogenase (ubiquinone) 1 alpha subcomplex subunit 11 [K03956]
NDUAB (106613708): NADH dehydrogenase (ubiquinone) 1 alpha subcomplex subunit 11 [K03956]
ndufb2 (106576359): NADH dehydrogenase (ubiquinone) 1 beta subcomplex subunit 2 [K03958]
NDUB2 (106609400): NADH dehydrogenase (ubiquinone) 1 beta subcomplex subunit 2 [K03958]
ndufb3 (100286592): NADH dehydrogenase (ubiquinone) 1 beta subcomplex subunit 3 [K03959]
ndufb4 (100196139): NADH dehydrogenase (ubiquinone) 1 beta subcomplex subunit 4 [K03960]
106578447: NADH dehydrogenase (ubiquinone) 1 beta subcomplex subunit 4 [K03960]
ndufb5 (106574141): NADH dehydrogenase (ubiquinone) 1 beta subcomplex subunit 5 [K03961]
ndub6 (100195967): NADH dehydrogenase (ubiquinone) 1 beta subcomplex subunit 6 [K03962]
106602281: NADH dehydrogenase (ubiquinone) 1 beta subcomplex subunit 6 [K03962]
NDUB6 (106610322): NADH dehydrogenase (ubiquinone) 1 beta subcomplex subunit 6 [K03962]
ndub7 (100195906): NADH dehydrogenase (ubiquinone) 1 beta subcomplex subunit 7 [K03963]
106591659: NADH dehydrogenase (ubiquinone) 1 beta subcomplex subunit 7 [K03963]
NDUB8 (106577308): NADH dehydrogenase (ubiquinone) 1 beta subcomplex subunit 8 [K03964]
NDUB8 (106593632): NADH dehydrogenase (ubiquinone) 1 beta subcomplex subunit 8 [K03964]
NDUB8 (106596057): NADH dehydrogenase (ubiquinone) 1 beta subcomplex subunit 8 [K03964]
ndufb9 (106588361): NADH dehydrogenase (ubiquinone) 1 beta subcomplex subunit 9 [K03965]
ndufc1 (106611778): NADH dehydrogenase (ubiquinone) 1 subunit C1 [K03967]
ndufc2 (100195773): NADH dehydrogenase (ubiquinone) 1 subunit C2 [K03968]
gpaa1 (106569143): GPI-anchor transamidase subunit GAA1 [K05289]
pigs (106563944): GPI transamidase component PIG-S-like [K05291]
pigt (106567380): GPI-anchor transamidase subunit T [K05292]
pigu (100380631): GPI-anchor transamidase subunit U [K05293]
pigu (106565056): GPI-anchor transamidase subunit U [K05293]
106575069: cytochrome c [K08738]
CYC (106582467): cytochrome c [K08738]
CYC (106586251): cytochrome c [K08738]
106588840: cytochrome c iso-1/iso-2-like [K08738]
b4galnt3b (106561254): beta-1,4-N-acetyl-galactosaminyltransferase 3 [K09656; EC 2.4.1.244]
b4galnt4a (106560716): beta-1,4-N-acetyl-galactosaminyltransferase 4 [K09657; EC 2.4.1.244]
chst10 (100194928): carbohydrate 3-sulfotransferase 10 [K09674; EC 2.8.2.-]
106574845: carbohydrate 3-sulfotransferase 10 [K09674; EC 2.8.2.-]
106576988: galactosylgalactosylxylosylprotein 3-beta-glucuronosyltransferase 2-like [K10157; EC 2.4.1.135]
106607144: galactosylgalactosylxylosylprotein 3-beta-glucuronosyltransferase 2-like [K10157; EC 2.4.1.135]
NDUBB (106566834): NADH dehydrogenase (ubiquinone) 1 beta subcomplex subunit 11 [K11351]
NDUBB (106572044): NADH dehydrogenase (ubiquinone) 1 beta subcomplex subunit 11 [K11351]
nduac (100196205): NADH dehydrogenase (ubiquinone) 1 alpha subcomplex subunit 12 [K11352]
nduac (106609477): NADH dehydrogenase (ubiquinone) 1 alpha subcomplex subunit 12 [K11352]
NDUAD (106569554): NADH dehydrogenase (ubiquinone) 1 alpha subcomplex subunit 13 [K11353]
NDUAD (106600555): NADH dehydrogenase (ubiquinone) 1 alpha subcomplex subunit 13 [K11353]
pdhx (106573349): dihydrolipoamide dehydrogenase-binding protein of pyruvate dehydrogenase complex [K13997]
100194719: 6-phosphofructo-2-kinase/fructose-2,6-bisphosphatase [K19028; EC 2.7.1.105, 3.1.3.46]
106567104: 6-phosphofructo-2-kinase/fructose-2,6-bisphosphatase-like [K19028; EC 2.7.1.105, 3.1.3.46]
106609077: 6-phosphofructo-2-kinase/fructose-2,6-bisphosphatase-like [K19028; EC 2.7.1.105, 3.1.3.46]
f262 (100380455): 6-phosphofructo-2-kinase/fructose-2,6-biphosphatase 2 [K19029; EC 2.7.1.105, 3.1.3.46]
106566908: 6-phosphofructo-2-kinase/fructose-2,6-bisphosphatase 2-like [K19029; EC 2.7.1.105, 3.1.3.46]
106572354: 6-phosphofructo-2-kinase/fructose-2,6-bisphosphatase 2-like [K19029; EC 2.7.1.105, 3.1.3.46]
pfkfb2 (106582998): 6-phosphofructo-2-kinase/fructose-2,6-biphosphatase 2 [K19029; EC 2.7.1.105, 3.1.3.46]
f264 (100195507): 6-phosphofructo-2-kinase/fructose-2,6-biphosphatase 4 [K19030; EC 2.7.1.105, 3.1.3.46]
F264 (106565557): 6-phosphofructo-2-kinase/fructose-2,6-bisphosphatase 4-like [K19030; EC 2.7.1.105, 3.1.3.46]
pfkfb4a (106565814): 6-phosphofructo-2-kinase/fructose-2,6-bisphosphatase 4-like [K19030; EC 2.7.1.105, 3.1.3.46]
pfkfb4b (106583201): 6-phosphofructo-2-kinase/fructose-2,6-bisphosphatase 4-like [K19030; EC 2.7.1.105, 3.1.3.46]

Modules complete in this genome
Steroid hormone biosynthesis, cholesterol => pregnenolone => progesterone (M00107)
C21-Steroid hormone biosynthesis, progesterone => cortisol/cortisone (M00109)
C19/C18-Steroid hormone biosynthesis, pregnenolone => androstenedione => estrone (M00110)
Serine biosynthesis, glycerate-3P => serine (M00020)
GABA (gamma-Aminobutyrate) shunt (M00027)
Thyroid hormone biosynthesis, tyrosine => triiodothyronine/thyroxine (M00043)
C10-C20 isoprenoid biosynthesis, non-plant eukaryotes (M00367)
Urea cycle (M00029)
Methionine degradation (M00035)
Ubiquinone biosynthesis, eukaryotes, 4-hydroxybenzoate + polyprenyl-PP => ubiquinone (M00128)
Pyrimidine degradation, uracil => beta-alanine, thymine => 3-aminoisobutanoate (M00046)
De novo purine biosynthesis, PRPP + glutamine => IMP (M00048)
Adenine ribonucleotide biosynthesis, IMP => ADP,ATP (M00049)
Guanine ribonucleotide biosynthesis, IMP => GDP,GTP (M00050)
Pyrimidine ribonucleotide biosynthesis, UMP => UDP/UTP,CDP/CTP (M00052)
Inositol phosphate metabolism, PI=> PIP2 => Ins(1,4,5)P3 => Ins(1,3,4,5)P4 (M00130)
Inositol phosphate metabolism, Ins(1,3,4,5)P4 => Ins(1,3,4)P3 => myo-inositol (M00131)
Inositol phosphate metabolism, Ins(1,3,4)P3 => phytate (M00132)
Polyamine biosynthesis, arginine => ornithine => putrescine (M00134)
Lysine degradation, lysine => saccharopine => acetoacetyl-CoA (M00032)
Deoxyribonucleotide biosynthesis, ADP/GDP/CDP/UDP => dATP/dGTP/dCTP/dUTP (M00053)
Methionine salvage pathway (M00034)
Leucine degradation, leucine => acetoacetate + acetyl-CoA (M00036)
beta-Oxidation, acyl-CoA synthesis (M00086)
GABA biosynthesis, eukaryotes, putrescine => GABA (M00135)
GPI-anchor biosynthesis, core oligosaccharide (M00065)
Lactosylceramide biosynthesis (M00066)
C1-unit interconversion, eukaryotes (M00141)
NADH:ubiquinone oxidoreductase, mitochondria (M00142)
N-glycan precursor biosynthesis (M00055)
Glycosaminoglycan biosynthesis, linkage tetrasaccharide (M00057)
Glycosaminoglycan biosynthesis, chondroitin sulfate backbone (M00058)
Glycosaminoglycan biosynthesis, heparan sulfate backbone (M00059)
Cysteine biosynthesis, homocysteine + serine => cysteine (M00338)
Melatonin biosynthesis, animals, tryptophan => serotonin => melatonin (M00037)
Tryptophan metabolism, tryptophan => kynurenine => 2-aminomuconate (M00038)
Catecholamine biosynthesis, tyrosine => dopamine => noradrenaline => adrenaline (M00042)
Tyrosine degradation, tyrosine => homogentisate (M00044)
Histidine degradation, histidine => N-formiminoglutamate => glutamate (M00045)
Creatine pathway (M00047)
NADH dehydrogenase (ubiquinone) Fe-S protein/flavoprotein complex, mitochondria (M00143)
NADH dehydrogenase (ubiquinone) 1 alpha subcomplex (M00146)
Succinate dehydrogenase (ubiquinone) (M00148)
Citrate cycle, first carbon oxidation, oxaloacetate => 2-oxoglutarate (M00010)
Citrate cycle, second carbon oxidation, 2-oxoglutarate => oxaloacetate (M00011)
Glycolysis, core module involving three-carbon compounds (M00002)
Gluconeogenesis, oxaloacetate => fructose-6P (M00003)
Pentose phosphate pathway (Pentose phosphate cycle) (M00004)
PRPP biosynthesis, ribose-5P => PRPP (M00005)
Pentose phosphate pathway, oxidative phase, glucose-6P => ribulose-5P (M00006)
Glycolysis (Embden-Meyerhof pathway), glucose => pyruvate (M00001)
Glutathione biosynthesis, glutamate => glutathione (M00118)
Fatty acid elongation in endoplasmic reticulum (M00415)
Pentose phosphate pathway, non-oxidative phase, fructose-6P => ribose-5P (M00007)
Citrate cycle (TCA cycle, Krebs cycle) (M00009)
Cholecalciferol biosynthesis (M00103)
Glucuronate pathway (uronate pathway) (M00014)
Proline biosynthesis, glutamate => proline (M00015)
Coenzyme A biosynthesis, pantothenate => CoA (M00120)
C5 isoprenoid biosynthesis, mevalonate pathway (M00095)
Acylglycerol degradation (M00098)
Sphingosine biosynthesis (M00099)
Sphingosine degradation (M00100)
Cholesterol biosynthesis, FPP => cholesterol (M00101)
Propanoyl-CoA metabolism, propanoyl-CoA => succinyl-CoA (M00741)
Purine degradation, xanthine => urea (M00546)
Cytochrome bc1 complex respiratory unit (M00151)
Cytochrome bc1 complex (M00152)
Cytochrome c oxidase (M00154)
UDP-Glc biosynthesis, Glc => UDP-Glc (M00549)
Betaine biosynthesis, choline => betaine (M00555)
Glycine cleavage system (M00621)
Galactose degradation, Leloir pathway, galactose => alpha-D-glucose-1P (M00632)
UDP-Gal biosynthesis, Gal => UDP-Gal (M00554)
Glycosphingolipid biosynthesis, lacto-series, LacCer => Lc4Cer (M00070)
Glycosphingolipid biosynthesis, neolacto-series, LacCer => nLc4Cer (M00071)
N-glycosylation by oligosaccharyltransferase (M00072)
N-glycan precursor trimming (M00073)
N-glycan biosynthesis, complex type (M00075)
Dermatan sulfate degradation (M00076)
Chondroitin sulfate degradation (M00077)
V-type ATPase, eukaryotes (M00160)
Heparan sulfate degradation (M00078)
Keratan sulfate degradation (M00079)
Fatty acid biosynthesis, initiation (M00082)
Fatty acid biosynthesis, elongation (M00083)
Pyruvate oxidation, pyruvate => acetyl-CoA (M00307)
Fatty acid elongation in mitochondria (M00085)
beta-Oxidation (M00087)
Triacylglycerol biosynthesis (M00089)
Phosphatidylcholine (PC) biosynthesis, choline => PC (M00090)
Phosphatidylcholine (PC) biosynthesis, PE => PC (M00091)
Phosphatidylethanolamine (PE) biosynthesis, ethanolamine => PE (M00092)
Ceramide biosynthesis (M00094)
beta-Oxidation, peroxisome, VLCFA (M00861)
Heme biosynthesis, animals and fungi, glycine => heme (M00868)
Tetrahydrobiopterin biosynthesis, GTP => BH4 (M00842)
Arginine biosynthesis, ornithine => arginine (M00844)
Glycogen degradation, glycogen => glucose-6P (M00855)
Glycogen biosynthesis, glucose-1P => glycogen/starch (M00854)
Lipoic acid biosynthesis, eukaryotes, octanoyl-ACP => dihydrolipoyl-H (M00882)
Lipoic acid biosynthesis, animals and bacteria, octanoyl-ACP => dihydrolipoyl-H => dihydrolipoyl-E2 (M00883)
Molybdenum cofactor biosynthesis, GTP => molybdenum cofactor (M00880)
UDP-GlcNAc biosynthesis, eukaryotes, Fru-6P => UDP-GlcNAc (M00892)
O-glycan biosynthesis, mannose type (core M3) (M00872)
Pyrimidine deoxyribonucleotide biosynthesis, UDP => dTTP (M00938)
Proline degradation, proline => glutamate (M00970)
Proline metabolism (M00972)
Guanine ribonucleotide degradation, GMP => Urate (M00959)
CMP-Neu5Ac/Neu5Gc biosynthesis, animals, UDP-GlcNAc => CMP-Neu5Ac => CMP-Neu5Gc (M00955)
Betaine metabolism, animals, betaine => glycine (M00974)
Adenine ribonucleotide degradation, AMP => Urate (M00958)
NAD biosynthesis, tryptophan => quinolinate => NAD (M00912)
GDP-L-Fuc biosynthesis, GDP-Man => GDP-L-Fuc (M01016)
GPI-anchor remodeling (M00983)
UDP-GlcNAc biosynthesis, GlcNAc => UDP-GlcNAc (M01003)
GDP-Man biosynthesis, Man => GDP-Man (M01015)
GDP-L-Fuc biosynthesis, L-Fuc => GDP-L-Fuc (M01001)
GDP-Man biosynthesis, Fru-6P => GDP-Man (M01000)
C19-Steroid hormone biosynthesis, pregnenolone => testosterone => dihydrotestosterone (M00976)
